# Cardiolipin Biosynthesis CL(13:0/17:0/22:0/24:0) (SMP0622244)

Organism: Rattus norvegicus
Category: Metabolite Pathway / Metabolic
Propagated by homology from SMP0195322

## Summary
Cardiolipin (CL) is an important component of the inner mitochondrial membrane where it constitutes about 20% of the total lipid composition. It is essential for the optimal function of numerous enzymes that are involved in mitochondrial energy metabolism (Wikipedia). Cardiolipin biosynthesis occurs mainly in the mitochondria, but there also exists an alternative synthesis route for CDP-diacylglycerol that takes place in the endoplasmic reticulum. This second route may supplement this pathway. All membrane-localized enzymes are coloured dark green in the image. First, dihydroxyacetone phosphate (or glycerone phosphate) from glycolysis is used by the cytosolic enzyme glycerol-3-phosphate dehydrogenase [NAD(+)] to synthesize sn-glycerol 3-phosphate. Second, the mitochondrial outer membrane enzyme glycerol-3-phosphate acyltransferase esterifies an acyl-group to the sn-1 position of sn-glycerol 3-phosphate to form 1-acyl-sn-glycerol 3-phosphate (lysophosphatidic acid or LPA). Third, the enzyme 1-acyl-sn-glycerol-3-phosphate acyltransferase converts LPA into phosphatidic acid (PA or 1,2-diacyl-sn-glycerol 3-phosphate) by esterifying an acyl-group to the sn-2 position of the glycerol backbone. PA is then transferred to the inner mitochondrial membrane to continue cardiolipin synthesis. Fourth, magnesium-dependent phosphatidate cytidylyltransferase catalyzes the conversion of PA into CDP-diacylglycerol. Fifth, CDP-diacylglycerol--glycerol-3-phosphate 3-phosphatidyltransferase synthesizes phosphatidylglycerophosphate (PGP). Sixth, phosphatidylglycerophosphatase and protein-tyrosine phosphatase dephosphorylates PGP to form phosphatidylglycerol (PG). Last, cardiolipin synthase catalyzes the synthesis of cardiolipin by transferring a phosphatidyl group from a second CDP-diacylglycerol to PG. It requires a divalent metal cation cofactor.

## References
PMID 15057822, PMID 22673903, PMID 15489334, PMID 15632090